Benzoate degradation in [Clostridium] sp. L2-50 (metagenomic species pangenome msp_0223)
Subsystem of Gut microbiome atlas model msp_0223, a genome-scale metabolic model of [Clostridium] sp. L2-50 (metagenomic species pangenome msp_0223). It holds 7 reactions.
The model file names no subsystems; reactions are grouped by the subsystem or pathway that their identifiers have in BiGG, VMH, KEGG or MetaCyc, so a group may be only a fragment of its pathway.

reaction | equation | compartment | EC | gene rule | PMID
rxn00962: 4-hydroxybenzoate,NADH:oxygen oxidoreductase (3-hydroxylating) | NADPH + O2 + H+ + 4-Hydroxybenzoate => H2O + NADP + Protocatechuate | cytosol | 1.14.13.2, 1.14.13.33 | - | -
rxn01192: Protocatechuate:oxygen 3,4-oxidoreductase (decyclizing) | O2 + Protocatechuate => 2 H+ + 3-Carboxy-cis,cis-muconate | cytosol | 1.13.11.3 | - | -
rxn02369: 2-Carboxy-2,5-dihydro-5-oxofuran-2-acetate lyase (decyclizing) | 4-Carboxymuconolactone <=> H+ + 3-Carboxy-cis,cis-muconate | cytosol | 5.5.1.2 | - | -
rxn01452: (S)-3-Hydroxybutanoyl-CoA:NADP+ oxidoreductase | NADPH + H+ + Acetoacetyl-CoA => NADP + (S)-3-Hydroxybutyryl-CoA | cytosol | 1.1.1.157 | - | -
rxn02483: 4-Carboxymuconolactone carboxy-lyase | H+ + 4-Carboxymuconolactone <=> CO2 + 3-oxoadipate-enol-lactone | cytosol | 4.1.1.44 | - | -
rxn02144: 4-Carboxymethylbut-3-en-4-olide enol-lactonohydrolase | H2O + 3-oxoadipate-enol-lactone => H+ + 3-Oxoadipate | cytosol | 3.1.1.24 | - | -
rxn02143: Succinyl-CoA:3-oxoadipate CoA-transferase | Succinyl-CoA + 3-Oxoadipate <=> Succinate + 3-Oxoadipyl-CoA | cytosol | 2.8.3.6 | - | -